gamma-resorcylate degradation I in Megasphaera sp. MJR8396C
Subsystem of 2775506928_genes (wtscott31/megasphaera-mjr8396c-gem), a genome-scale metabolic model of Megasphaera sp. MJR8396C. It holds 3 reactions and 2 genes.

1. 3-oxoadipate:NAD+ oxidoreductase, EC 1.3.1.32
   H+ + NADH + Maleylacetate => NAD + 3-Oxoadipate  (cytosol)
   Genes: 2776383028 or 2776383276

2. 3-oxoadipate:NADP+ oxidoreductase, EC 1.3.1.32
   H+ + NADPH + Maleylacetate => NADP + 3-Oxoadipate  (cytosol)
   Genes: 2776383028 or 2776383276

3. maleylacetate reductase, EC 1.3.1.32
   H+ + NADH + 5-Methylmaleylacetate => NAD + 2-Methyl-3-oxoadipate  (cytosol)
   Genes: 2776383028 or 2776383276

Genes: 2776383028, 2776383276